One subsystem of output_pathwaytools_IAI1 (PaulineGHG/aucomana), a genome-scale metabolic model of an organism or community that the file does not name: 4 reactions and 9 genes.

reaction | equation | compartment | EC | gene rule | PMID
acyl coenzyme A dehydrogenase | decanoyl-CoA + an oxidized electron-transfer flavoprotein + H+ → (2E)-dec-2-enoyl-CoA + a reduced electron-transfer flavoprotein | cytosol | - | ECIAI1_0261 | -
enoyl-CoA hydratase-isomerase | (2E)-dec-2-enoyl-CoA + H2O → (S)-3-hydroxydecanoyl-CoA | cytosol | - | (ECIAI1_1394) or (ECIAI1_4039) or (ECIAI1_1393) or (ECIAI1_2418) | -
putative 3-hydroxyacyl-CoA dehydrogenase | (S)-3-hydroxydecanoyl-CoA + NAD+ → 3-oxodecanoyl-CoA + NADH + H+ | cytosol | - | (ECIAI1_4039) or (ECIAI1_1488) or (ECIAI1_2418) | -
beta-ketoacyl-CoA thiolase, anaerobic, subunit | 3-oxodecanoyl-CoA + coenzyme A → octanoyl-CoA + acetyl-CoA | cytosol | - | (ECIAI1_1397) or (ECIAI1_4038) or (ECIAI1_2419) | -

Genes: ECIAI1_4039, ECIAI1_1488, ECIAI1_2418, ECIAI1_0261, ECIAI1_1394, ECIAI1_1393, ECIAI1_1397, ECIAI1_4038, ECIAI1_2419

Subsystem: fatty acid salvage